One subsystem of SRR9206317.asm1 (Gibbons-Lab/2021_microbiome_course_data), a genome-scale metabolic model of an organism or community that the file does not name: 16 reactions and 15 genes.
The model file names no subsystems; reactions are grouped by the subsystem or pathway that their identifiers have in BiGG, VMH, KEGG or MetaCyc, so a group may be only a fragment of its pathway.

- 2-Amino-4-hydroxy-6-(erythro-1,2,3-trihydroxypropyl)dihydropteridine triphosphate + 3 H2O => Dihydroneopterin + 2 H+ + 3 Phosphate in the cytosol. Alkaline phosphatase  Dihydroneopterin (EC 3.1.3.1), encoded by k141_35_4 or k141_46_44.
- Folate + Nicotinamide adenine dinucleotide phosphate - reduced + H+ => 7,8-Dihydrofolate + Nicotinamide adenine dinucleotide phosphate in the cytosol. Folate reductase (EC 1.5.1.3), encoded by k141_0_100.
- 5-Formiminotetrahydrofolate + 2 H+ => 5,10-Methenyltetrahydrofolate + Ammonium in the cytosol. Formimidoyltransferase cyclodeaminase reversible (EC 4.3.1.4), encoded by k141_43_13.
- H2O + 5,10-Methenyltetrahydrofolate <=> 10-Formyltetrahydrofolate + H+ in the cytosol. Methenyltetrahydrofolate cyclohydrolase (EC 1.5.1.15, 3.5.4.9), encoded by k141_12_22.
- H2O + 5,10-Methenyltetrahydrofolate => 10-Formyltetrahydrofolate + H+ in the cytosol. Methenyltetrahydrofolate cyclohydrolase (EC 1.5.1.15, 3.5.4.9), encoded by k141_12_22.
- 5,10-Methylenetetrahydrofolate + Nicotinamide adenine dinucleotide phosphate <=> 5,10-Methenyltetrahydrofolate + Nicotinamide adenine dinucleotide phosphate - reduced in the cytosol. Methylenetetrahydrofolate dehydrogenase (NADP) (EC 1.5.1.5), encoded by k141_12_22.
- H2O + 5,10-Methenyltetrahydrofolate => 5-Formyltetrahydrofolate + H+ in the cytosol. Tetrahydrofolate aminomethyltransferase (EC 2.1.2.10), encoded by k141_43_58.
- 5-Formyltetrahydrofolate + H+ => H2O + 5,10-Methenyltetrahydrofolate in the cytosol. Aminomethyltransferase (EC 2.1.2.10), encoded by k141_0_175.
- 5-Formyltetrahydrofolate + L-Glutamate => N-Formyl-L-glutamate + 5,6,7,8-Tetrahydrofolate in the cytosol. 5-Formyltetrahydrofolate (EC 2.1.2.5), encoded by k141_43_13.
- ATP + Formate + 5,6,7,8-Tetrahydrofolate => 10-Formyltetrahydrofolate + ADP + Phosphate in the cytosol. Formate-tetrahydrofolate ligase (EC 6.3.4.3), encoded by k141_12_22.
- Glycine + Nicotinamide adenine dinucleotide + 5,6,7,8-Tetrahydrofolate => CO2 + 5,10-Methylenetetrahydrofolate + Nicotinamide adenine dinucleotide - reduced + Ammonium in the cytosol. Glycine Cleavage System (EC 1.4.4.2, 1.8.1.4, 2.1.2.10), encoded by k141_6_25 or (k141_0_175 and k141_59_172 and k141_6_86) or (k141_0_175 and k141_59_172 and k141_6_25 and k141_6_86).
- 5,10-Methylenetetrahydrofolate + Nicotinamide adenine dinucleotide => 5,10-Methenyltetrahydrofolate + Nicotinamide adenine dinucleotide - reduced in the cytosol. Methylenetetrahydrofolate dehydrogenase  NAD (EC 1.5.1.15), encoded by k141_12_22.
- 2 H+ + 5,10-Methylenetetrahydrofolate + Nicotinamide adenine dinucleotide phosphate - reduced => 5-Methyltetrahydrofolate + Nicotinamide adenine dinucleotide phosphate in the cytosol. 5 10 methylenetetrahydrofolatereductase  NADPH (EC 1.5.1.20), encoded by k141_33_234 or k141_33_235.
- Glycolaldehyde + H2O + Nicotinamide adenine dinucleotide => Glycolate + 2 H+ + Nicotinamide adenine dinucleotide - reduced in the cytosol. Glycolaldehyde dehydrogenase (EC 1.2.1.21), no gene assigned.
- 2 Amino 4 hydroxy 6 hydroxymethyl 7 8 dihydropteridine + ATP => 2 Amino 4 hydroxy 6 hydroxymethyl 7 8 dihydropteridine diphosphate + AMP + H+ in the cytosol. 2-amino-4-hydroxy-6-hydroxymethyldihydropteridine diphosphokinase, encoded by k141_38_100 or k141_38_28.
- 2 Amino 4 hydroxy 6 hydroxymethyl 7 8 dihydropteridine diphosphate + 4-Aminobenzoate => Dihydropteroate + Diphosphate in the cytosol. Dihydropteroate synthase (EC 2.5.1.15), encoded by k141_22_204.

Subsystem: Folate Metabolism